# Cardiolipin Biosynthesis CL(i-13:0/21:0/i-24:0/a-25:0) (SMP0253117)

Organism: Homo sapiens
Category: Metabolite Pathway / Metabolic

## Summary
Cardiolipin (CL) is an important component of the inner mitochondrial membrane where it constitutes about 20% of the total lipid composition. It is essential for the optimal function of numerous enzymes that are involved in mitochondrial energy metabolism (Wikipedia). Cardiolipin biosynthesis occurs mainly in the mitochondria, but there also exists an alternative synthesis route for CDP-diacylglycerol that takes place in the endoplasmic reticulum. This second route may supplement this pathway. All membrane-localized enzymes are coloured dark green in the image. First, dihydroxyacetone phosphate (or glycerone phosphate) from glycolysis is used by the cytosolic enzyme glycerol-3-phosphate dehydrogenase [NAD(+)] to synthesize sn-glycerol 3-phosphate. Second, the mitochondrial outer membrane enzyme glycerol-3-phosphate acyltransferase esterifies an acyl-group to the sn-1 position of sn-glycerol 3-phosphate to form 1-acyl-sn-glycerol 3-phosphate (lysophosphatidic acid or LPA). Third, the enzyme 1-acyl-sn-glycerol-3-phosphate acyltransferase converts LPA into phosphatidic acid (PA or 1,2-diacyl-sn-glycerol 3-phosphate) by esterifying an acyl-group to the sn-2 position of the glycerol backbone. PA is then transferred to the inner mitochondrial membrane to continue cardiolipin synthesis. Fourth, magnesium-dependent phosphatidate cytidylyltransferase catalyzes the conversion of PA into CDP-diacylglycerol. Fifth, CDP-diacylglycerol--glycerol-3-phosphate 3-phosphatidyltransferase synthesizes phosphatidylglycerophosphate (PGP). Sixth, phosphatidylglycerophosphatase and protein-tyrosine phosphatase dephosphorylates PGP to form phosphatidylglycerol (PG). Last, cardiolipin synthase catalyzes the synthesis of cardiolipin by transferring a phosphatidyl group from a second CDP-diacylglycerol to PG. It requires a divalent metal cation cofactor.

## References
PMID 16678169, PMID 21173190, PMID 22409430, PMID 18238778, PMID 24549054, PMID 7772607, PMID 14702039, PMID 17974005